One subsystem of Aliivibrio_sp_A10_bc56_testmultiplegenomes (TheMEMOLab/SalmonMicrobialGenomeAtlas_SMGA), a genome-scale metabolic model of an organism or community that the file does not name: 12 reactions and 16 genes.

1. L-Arogenate hydro-lyase, EC 4.2.1.51, 4.2.1.91
   L-Arogenate + proton => Carbon dioxide + Water + L-phenylalanine  (cytosol)
   Genes: Aliivibrio_sp._A10_bc56__testmultiplegenomes.RAST.CDS.2406

2. Phenylalanine Transaminase, EC 2.6.1.1, 2.6.1.5, 2.6.1.57
   2-Oxoglutarate + L-phenylalanine <=> L-glutamate + keto-phenylpyruvate  (cytosol)
   Genes: Aliivibrio_sp._A10_bc56__testmultiplegenomes.RAST.CDS.2107 or (Aliivibrio_sp._A10_bc56__testmultiplegenomes.RAST.CDS.2649 or Aliivibrio_sp._A10_bc56__testmultiplegenomes.RAST.CDS.3768)

3. 3-deoxy-D-arabino-heptulosonate 7-phosphate synthetase, EC 2.5.1.54
   D-Erythrose 4-phosphate + Water + Phosphoenolpyruvate => 2-Dehydro-3-deoxy-D-arabino-heptonate 7-phosphate + hydrogenphosphate  (cytosol)
   Genes: Aliivibrio_sp._A10_bc56__testmultiplegenomes.RAST.CDS.3087 or Aliivibrio_sp._A10_bc56__testmultiplegenomes.RAST.CDS.1621 or Aliivibrio_sp._A10_bc56__testmultiplegenomes.RAST.CDS.2332

4. 3-dehydroquinate synthase, EC 4.2.3.4
   2-Dehydro-3-deoxy-D-arabino-heptonate 7-phosphate => 3-Dehydroquinate + hydrogenphosphate  (cytosol)
   Genes: Aliivibrio_sp._A10_bc56__testmultiplegenomes.RAST.CDS.782

5. 3-dehydroquinate dehydratase, irreversible, EC 4.2.1.10
   3-Dehydroquinate => 3-Dehydroshikimate + Water  (cytosol)
   Genes: Aliivibrio_sp._A10_bc56__testmultiplegenomes.RAST.CDS.873

6. shikimate dehydrogenase, EC 1.1.1.25, 1.1.1.282
   3-Dehydroshikimate + proton + Nicotinamide adenine dinucleotide phosphate - reduced <=> Nicotinamide adenine dinucleotide phosphate + Shikimate  (cytosol)
   Genes: Aliivibrio_sp._A10_bc56__testmultiplegenomes.RAST.CDS.1031

7. shikimate kinase, EC 2.7.1.71
   ATP + Shikimate => ADP + proton + Shikimate 5-phosphate  (cytosol)
   Genes: Aliivibrio_sp._A10_bc56__testmultiplegenomes.RAST.CDS.783

8. 3-phosphoshikimate 1-carboxyvinyltransferase, EC 2.5.1.19
   Phosphoenolpyruvate + Shikimate 5-phosphate <=> 5-O-(1-Carboxyvinyl)-3-phosphoshikimate + hydrogenphosphate  (cytosol)
   Genes: Aliivibrio_sp._A10_bc56__testmultiplegenomes.RAST.CDS.1622 or Aliivibrio_sp._A10_bc56__testmultiplegenomes.RAST.CDS.251

9. chorismate synthase, EC 4.2.3.5
   5-O-(1-Carboxyvinyl)-3-phosphoshikimate => chorismate + hydrogenphosphate  (cytosol)
   Genes: Aliivibrio_sp._A10_bc56__testmultiplegenomes.RAST.CDS.296

10. chorismate mutase, EC 5.4.99.5
   chorismate => Prephenate  (cytosol)
   Genes: (Aliivibrio_sp._A10_bc56__testmultiplegenomes.RAST.CDS.1622 or Aliivibrio_sp._A10_bc56__testmultiplegenomes.RAST.CDS.1629) or (Aliivibrio_sp._A10_bc56__testmultiplegenomes.RAST.CDS.2406 or Aliivibrio_sp._A10_bc56__testmultiplegenomes.RAST.CDS.1629)

11. prephenate dehydratase, EC 4.2.1.51, 4.2.1.91
   proton + Prephenate => Carbon dioxide + Water + keto-phenylpyruvate  (cytosol)
   Genes: (Aliivibrio_sp._A10_bc56__testmultiplegenomes.RAST.CDS.1629 or Aliivibrio_sp._A10_bc56__testmultiplegenomes.RAST.CDS.1622) or (Aliivibrio_sp._A10_bc56__testmultiplegenomes.RAST.CDS.1629 or Aliivibrio_sp._A10_bc56__testmultiplegenomes.RAST.CDS.2406)

12. 2-oxopent-4-enoate hydratase, EC 4.2.1.80
   Water + 2-Oxopent-4-enoate => 4-Hydroxy-2-oxopentanoate  (cytosol)
   Genes: Aliivibrio_sp._A10_bc56__testmultiplegenomes.RAST.CDS.2151

Genes: Aliivibrio_sp._A10_bc56__testmultiplegenomes.RAST.CDS.2406, Aliivibrio_sp._A10_bc56__testmultiplegenomes.RAST.CDS.1622, Aliivibrio_sp._A10_bc56__testmultiplegenomes.RAST.CDS.1629, Aliivibrio_sp._A10_bc56__testmultiplegenomes.RAST.CDS.296, Aliivibrio_sp._A10_bc56__testmultiplegenomes.RAST.CDS.3087, Aliivibrio_sp._A10_bc56__testmultiplegenomes.RAST.CDS.1621, Aliivibrio_sp._A10_bc56__testmultiplegenomes.RAST.CDS.2332, Aliivibrio_sp._A10_bc56__testmultiplegenomes.RAST.CDS.782, Aliivibrio_sp._A10_bc56__testmultiplegenomes.RAST.CDS.873, Aliivibrio_sp._A10_bc56__testmultiplegenomes.RAST.CDS.2151, Aliivibrio_sp._A10_bc56__testmultiplegenomes.RAST.CDS.2107, Aliivibrio_sp._A10_bc56__testmultiplegenomes.RAST.CDS.2649, Aliivibrio_sp._A10_bc56__testmultiplegenomes.RAST.CDS.3768, Aliivibrio_sp._A10_bc56__testmultiplegenomes.RAST.CDS.251, Aliivibrio_sp._A10_bc56__testmultiplegenomes.RAST.CDS.1031, Aliivibrio_sp._A10_bc56__testmultiplegenomes.RAST.CDS.783

Subsystem: Phenylalanine metabolism